Cardiolipin Biosynthesis CL(14:0/22:6(4Z,7Z,10Z,13Z,16Z,19Z)/20:3(11Z,14Z,17Z)/14:0) (SMP0299471)

Organism: Mus musculus
Category: Metabolite Pathway / Metabolic

Reactions among these elements
1. Dihydroxyacetone phosphate + NADH => Glycerol 3-phosphate + NAD; catalyst: Glycerol-3-phosphate dehydrogenase [NAD(+)], cytoplasmic (Gpd1)
2. CDP-DG(14:0/18:1(9Z)) + Glycerol 3-phosphate => PGP(14:0/18:1(9Z)) + Cytidine monophosphate; catalyst: CDP-diacylglycerol--glycerol-3-phosphate 3-phosphatidyltransferase, mitochondrial
3. Tetradecanoyl-CoA  + Glycerol 3-phosphate => Coenzyme A + LysoPA(14:0/0:0); catalyst: Glycerol-3-phosphate acyltransferase (Gpam), glycerol-3-phosphate acyltransferase
4. LysoPA(14:0/0:0) + Oleoyl-CoA => Coenzyme A + PA(14:0/18:1(9Z)); catalyst: 1-Acyl-sn-glycerol-3-phosphate acyltransferase epsilon

Proteins
Glycerol-3-phosphate dehydrogenase [NAD(+)], cytoplasmic (Gpd1, P13707); Glycerol-3-phosphate dehydrogenase [NAD(+)], cytoplasmic (Gpd1, Q5DTS5); 1-Acyl-sn-glycerol-3-phosphate acyltransferase epsilon (Agpat5, Q9D1E8); 1-acyl-sn-glycerol-3-phosphate acyltransferase epsilon (Agpat5, Q8CGN6); Phosphatidate cytidylyltransferase 2 (Cds2, Q99L43); Phosphatidate cytidylyltransferase 2 (Cds2, Q6NSU1); CDP-diacylglycerol--glycerol-3-phosphate 3-phosphatidyltransferase, mitochondrial (Pgs1, Q8BHF7); CDP-diacylglycerol--glycerol-3-phosphate 3-phosphatidyltransferase, mitochondrial (Pgs1, Q8R4R7); Phosphatidylglycerophosphatase and protein-tyrosine phosphatase 1 (Ptpmt1, Q66GT5); Phosphatidylglycerophosphatase and protein-tyrosine phosphatase 1 (Ptpmt1, Q9D622); Glycerol-3-phosphate acyltransferase; Cardiolipin synthase

Genes in the diagram
Gpam, Crls1

Metabolites
CDP-DG(14:0/18:1(9Z)); Coenzyme A; Cytidine monophosphate; Cytidine triphosphate; Dihydroxyacetone phosphate; Glycerol 3-phosphate; Hydrogen Ion; LysoPA(14:0/0:0); NAD; NADH; Oleoyl-CoA; PA(14:0/18:1(9Z)); PG(16:0/16:0); PGP(14:0/18:1(9Z)); Phosphate; Pyrophosphate; Tetradecanoyl-CoA ; Water

Description
Cardiolipin (CL) is an important component of the inner mitochondrial membrane where it constitutes about 20% of the total lipid composition. It is essential for the optimal function of numerous enzymes that are involved in mitochondrial energy metabolism (Wikipedia). Cardiolipin biosynthesis occurs mainly in the mitochondria, but there also exists an alternative synthesis route for CDP-diacylglycerol that takes place in the endoplasmic reticulum. This second route may supplement this pathway. All membrane-localized enzymes are coloured dark green in the image. First, dihydroxyacetone phosphate (or glycerone phosphate) from glycolysis is used by the cytosolic enzyme glycerol-3-phosphate dehydrogenase [NAD(+)] to synthesize sn-glycerol 3-phosphate. Second, the mitochondrial outer membrane enzyme glycerol-3-phosphate acyltransferase esterifies an acyl-group to the sn-1 position of sn-glycerol 3-phosphate to form 1-acyl-sn-glycerol 3-phosphate (lysophosphatidic acid or LPA). Third, the enzyme 1-acyl-sn-glycerol-3-phosphate acyltransferase converts LPA into phosphatidic acid (PA or 1,2-diacyl-sn-glycerol 3-phosphate) by esterifying an acyl-group to the sn-2 position of the glycerol backbone. PA is then transferred to the inner mitochondrial membrane to continue cardiolipin synthesis. Fourth, magnesium-dependent phosphatidate cytidylyltransferase catalyzes the conversion of PA into CDP-diacylglycerol. Fifth, CDP-diacylglycerol--glycerol-3-phosphate 3-phosphatidyltransferase synthesizes phosphatidylglycerophosphate (PGP). Sixth, phosphatidylglycerophosphatase and protein-tyrosine phosphatase dephosphorylates PGP to form phosphatidylglycerol (PG). Last, cardiolipin synthase catalyzes the synthesis of cardiolipin by transferring a phosphatidyl group from a second CDP-diacylglycerol to PG. It requires a divalent metal cation cofactor.

References
PMID 3027100, PMID 3755721, PMID 3015943, PMID 1721057, PMID 16682971, PMID 16141072